One subsystem of Path2Models BMID000000142058, a genome-scale metabolic model of Sulfolobus islandicus (strain HVE10/4): 7 reactions and 12 genes.
The model assigns no subsystems; reactions are grouped by the KEGG pathway of their KEGG reaction, so a group may be only a fragment of its pathway. Arrows are two-way because the pipeline did not curate directions.

1. 1D-myo-inositol-3-phosphate lyase (isomerizing), EC 5.5.1.4
   beta-D-glucose 6-phosphate(2-) <=> 1D-myo-inositol 3-phosphate(2-)  (intracellular)
   Genes: SIH_RS06780 or SIH_RS09195

2. 1D-myo-Inositol 3-phosphate phosphohydrolase, EC 3.1.3.25
   H2O + 1D-myo-inositol 3-phosphate(2-) <=> myo-inositol + phosphate  (intracellular)
   Genes: SIH_RS01055

3. dTDP-6-deoxy-L-talose:NADP+ 4-oxidoreductase, EC 1.1.1.133, 1.1.1.134
   H(+) + dTDP-4-dehydro-6-deoxy-L-mannose(2-) + NADPH <=> NADP(+) + dTDP-6-deoxy-beta-L-mannose  (intracellular)
   Genes: SIH_RS02215 or SIH_RS14150

4. dTDP-4-dehydro-6-deoxy-D-glucose 3,5-epimerase, EC 5.1.3.13
   dTDP-4-dehydro-6-deoxy-L-mannose(2-) <=> dTDP-4-dehydro-6-deoxy-alpha-D-glucose  (intracellular)
   Genes: rfbC

5. dTDPglucose 4,6-hydro-lyase, EC 4.2.1.46
   H2O + dTDP-4-dehydro-6-deoxy-alpha-D-glucose <=> dTDP-alpha-D-glucose  (intracellular)
   Genes: SIH_RS02205 or SIH_RS02370 or SIH_RS02735

6. dTTP:alpha-D-glucose-1-phosphate thymidylyltransferase, EC 2.7.7.24, 2.7.7.33
   H(+) + diphosphate(3-) + dTDP-alpha-D-glucose <=> H(+) + dTTP(3-) + alpha-D-glucose 1-phosphate(2-)  (intracellular)
   Genes: SIH_RS02210 or SIH_RS08960

7. alpha-D-Glucose 1-phosphate 1,6-phosphomutase, EC 5.4.2.2, 5.4.2.5
   beta-D-glucose 6-phosphate(2-) <=> alpha-D-glucose 1-phosphate(2-)  (intracellular)
   Genes: glmM

Subsystem: Streptomycin biosynthesis